TRPSYN-PWY2 in an organism or community that the file does not name
Subsystem of Andres (Talon-Jost/SynCom), a genome-scale metabolic model of an organism or community that the file does not name. It holds 8 reactions and 9 genes.

1. chorismate pyruvate-lyase (amino-accepting; anthranilate-forming), EC 4.1.3.27
   NH3 + Chorismate => H2O + H+ + Pyruvate + Anthranilate  (cytosol)
   Genes: (gnl_DSMZ_unitig_0_quiver_consensus_2021548_2020232 or gnl_DSMZ_unitig_0_quiver_consensus_6370537_6369080) and gnl_DSMZ_unitig_0_quiver_consensus_6369051_6368458

2. N-(5-Phospho-D-ribosyl)anthranilate:pyrophosphate phosphoribosyl-transferase, EC 2.4.2.18
   PRPP + Anthranilate => PPi + H+ + N-5-phosphoribosyl-anthranilate  (cytosol)
   Genes: gnl_DSMZ_unitig_0_quiver_consensus_6368445_6367411

3. N-(5-Phospho-beta-D-ribosyl)anthranilate ketol-isomerase, EC 5.3.1.24
   N-5-phosphoribosyl-anthranilate <=> 1-(2-carboxyphenylamino)-1-deoxyribulose 5-phosphate  (cytosol)
   Genes: gnl_DSMZ_unitig_0_quiver_consensus_2218704_2219333

4. 1-(2-Carboxyphenylamino)-1-deoxy-D-ribulose-5-phosphate carboxy-lyase(cyclizing), EC 4.1.1.48
   H+ + 1-(2-carboxyphenylamino)-1-deoxyribulose 5-phosphate => H2O + CO2 + Indoleglycerol phosphate  (cytosol)
   Genes: gnl_DSMZ_unitig_0_quiver_consensus_6367399_6366566

5. (1S,2R)-1-C-(indol-3-yl)glycerol 3-phosphate D-glyceraldehyde-3-phosphate-lyase, EC 4.2.1.20
   Indoleglycerol phosphate <=> indol + Glyceraldehyde3-phosphate  (cytosol)
   Genes: gnl_DSMZ_unitig_0_quiver_consensus_58345_57542 and gnl_DSMZ_unitig_0_quiver_consensus_59547_58384

6. L-serine hydro-lyase (adding indole; L-tryptophan-forming), EC 4.2.1.20
   L-Serine + indol => H2O + L-Tryptophan  (cytosol)
   Genes: gnl_DSMZ_unitig_0_quiver_consensus_58345_57542 and gnl_DSMZ_unitig_0_quiver_consensus_59556_58372

7. L-serine hydro-lyase [adding 1-C-(indol-3-yl)glycerol 3-phosphate; L-tryptophan and glyceraldehyde-3-phosphate-forming], EC 4.2.1.20
   L-Serine + Indoleglycerol phosphate => H2O + L-Tryptophan + Glyceraldehyde3-phosphate  (cytosol)
   Genes: gnl_DSMZ_unitig_0_quiver_consensus_58345_57542 and gnl_DSMZ_unitig_0_quiver_consensus_59547_58384

8. Chorismate pyruvate-lyase (amino-accepting), EC 4.1.3.27
   L-Glutamine + Chorismate => H+ + Pyruvate + L-Glutamate + Anthranilate  (cytosol)
   Genes: (gnl_DSMZ_unitig_0_quiver_consensus_2021548_2020232 or gnl_DSMZ_unitig_0_quiver_consensus_6370537_6369080) and gnl_DSMZ_unitig_0_quiver_consensus_6369051_6368458